erythritol biosynthesis I in an organism or community that the file does not name
Subsystem of GCA_013304445.1 (dienerlab/2026_strain_course), a genome-scale metabolic model of an organism or community that the file does not name. It holds 5 reactions and 3 genes.

1. Ethanol:NADP+ oxidoreductase (rxn00536_c0), EC 1.1.1.2
   NADP + Ethanol <=> H+ + NADPH + Acetaldehyde  (cytosol)
   Genes: JAAITA010000003_1_87 or JAAITA010000025_1_12
   KEGG R00746; MetaNetX MNXR95726

2. Glycerol:NADP+ oxidoreductase (rxn00765_c0), EC 1.1.1.2
   NADP + Glycerol <=> H+ + NADPH + D-Glyceraldehyde  (cytosol)
   Genes: JAAITA010000003_1_87 or JAAITA010000012_1_16 or JAAITA010000025_1_12
   KEGG R01041; MetaNetX MNXR95711

3. (R)-Mevalonate:NADP+ oxidoreductase (rxn01609_c0), EC 1.1.1.2
   NADPH + Mevaldate => NADP + Mevalonic acid  (cytosol)
   Genes: JAAITA010000003_1_87 or JAAITA010000025_1_12
   KEGG R02247; MetaNetX MNXR107404

4. indole-3-ethanol:NADP+ oxidoreductase (rxn01939_c0), EC 1.1.1.2
   NADP + Tryptophol <=> H+ + NADPH + Indoleacetaldehyde  (cytosol)
   Genes: JAAITA010000003_1_87 or JAAITA010000025_1_12
   KEGG R02680; MetaNetX MNXR107662

5. 6-Hydroxyhexanoate:NADP+ oxidoreductase (rxn03546_c0), EC 1.1.1.2
   NADP + 6-Hydroxyhexanoate <=> H+ + NADPH + 6-Oxohexanoate  (cytosol)
   Genes: JAAITA010000003_1_87 or JAAITA010000025_1_12
   KEGG R05231; MetaNetX MNXR109407